AGORA2 Clostridium botulinum Bf: Pyrimidine synthesis
Organism: Clostridium botulinum Bf
24 reactions and 19 genes.

- 2 ATP + L-glutamine + Water + Bicarbonate → 2 ADP + Carbamoyl phosphate + L-glutamate + 2 proton + hydrogenphosphate in the cytosol. Carbamoyl-Phosphate Synthase (Glutamine-Hydrolysing) (EC 6.3.5.5), encoded by g.1519.peg.170.
- L-aspartate + Carbamoyl phosphate → N-Carbamoyl-L-aspartate + proton + hydrogenphosphate in the cytosol. aspartate carbamoyltransferase (EC 2.1.3.2), encoded by 445336.4.peg.2287.
- (S)-dihydroorotate + Water ⇌ N-Carbamoyl-L-aspartate + proton in the cytosol. Dihydroorotase (EC 3.5.2.3), encoded by 445336.4.peg.2285 or 445336.4.peg.2765.
- ATP + L-glutamine + Water + UTP → ADP + CTP + L-glutamate + 2 proton + hydrogenphosphate in the cytosol. CTP Synthase (Glutamine) (EC 6.3.4.2), encoded by 445336.4.peg.1021.
- (S)-dihydroorotate + Ubiquinone-8 → Orotate + Ubiquinol-8 in the cytosol. dihydoorotic acid dehydrogenase (quinone8) (EC 1.3.5.2), encoded by 445336.4.peg.2282 or 445336.4.peg.2283 or 445336.4.peg.3521.
- Orotate + 5-Phospho-alpha-D-ribose 1-diphosphate → Orotidine 5-phosphate + Diphosphate in the cytosol. Orotidine-5-phosphate pyrophosphate phosphoribosyltransferase (EC 2.4.2.10), encoded by 445336.4.peg.2281.
- proton + Orotidine 5-phosphate → Carbon dioxide + UMP in the cytosol. Orotidine-5-Phosphate Decarboxylase (EC 4.1.1.23), encoded by 445336.4.peg.2284.
- (S)-dihydroorotate + Menaquinone 8 → Menaquinol 8 + Orotate in the cytosol. dihydroorotic acid (menaquinone-8) (EC 1.3.5.2), encoded by 445336.4.peg.2282 or 445336.4.peg.2283 or 445336.4.peg.3521.
- GTP + Thymidine → dTMP + GDP + proton in the cytosol. thymidine kinase GTPThymidine (EC 2.7.1.21), no gene assigned.
- ATP + Uridine → ADP + proton + UMP in the cytosol. Uridine Kinase (ATP:Uridine) (EC 2.7.1.213, 2.7.1.48), encoded by ((g.1519.peg.158)) or ((g.1519.peg.3564)).
- Cytidine + dCTP → CMP + dCDP + proton in the cytosol. cytidine kinase (dCTP:Cytidine) (EC 2.7.1.48), encoded by g.1519.peg.158.
- Cytidine + dUTP → CMP + dUDP + proton in the cytosol. cytidine kinase (dUTP:Cytidine) (EC 2.7.1.48), encoded by g.1519.peg.158.
- Cytidine + dATP → CMP + dADP + proton in the cytosol. cytidine kinase (dATP:Cytidine) (EC 2.7.1.48), encoded by g.1519.peg.158.
- Cytidine + dGTP → CMP + dGDP + proton in the cytosol. cytidine kinase (dGTP:Cytidine) (EC 2.7.1.48), encoded by g.1519.peg.158.
- Cytidine + dTTP → CMP + dTDP + proton in the cytosol. cytidine kinase (dTTP:Cytidine) (EC 2.7.1.48), encoded by g.1519.peg.158.
- GTP + Uridine → GDP + proton + UMP in the cytosol. uridine kinase (GTP:Uridine) (EC 2.7.1.48), encoded by ((g.1519.peg.158)) or ((g.1519.peg.3564)).
- ITP(3-) + Uridine → proton + IDP(3-) + UMP in the cytosol. uridine kinase (ITP:Uridine) (EC 2.7.1.48), encoded by ((g.1519.peg.158)) or ((g.1519.peg.3564)).
- Uridine + UTP → proton + UDP + UMP in the cytosol. uridine kinase (UTP:Uridine) (EC 2.7.1.48), encoded by g.1519.peg.158.
- dCTP + Uridine → dCDP + proton + UMP in the cytosol. uridine kinase (dCTP:Uridine) (EC 2.7.1.48), encoded by g.1519.peg.158.
- dUTP + Uridine → dUDP + proton + UMP in the cytosol. uridine kinase (dUTP:Uridine) (EC 2.7.1.48), encoded by g.1519.peg.158.
- dATP + Uridine → dADP + proton + UMP in the cytosol. uridine kinase (dATP:Uridine) (EC 2.7.1.48), encoded by g.1519.peg.158.
- dGTP + Uridine → dGDP + proton + UMP in the cytosol. uridine kinase (dGTP:Uridine) (EC 2.7.1.48), encoded by g.1519.peg.158.
- dTTP + Uridine → dTDP + proton + UMP in the cytosol. uridine kinase (dTTP:Uridine) (EC 2.7.1.48), encoded by g.1519.peg.158.
- alpha-D-Ribose 5-phosphate + uracil ⇌ Water + Pseudouridine 5-phosphate in the cytosol. yUMP synthetase (EC 4.2.1.70), encoded by ((g.1519.peg.2440) and (g.1519.peg.3582 or g.1519.peg.2711)) or ((g.1519.peg.1247) and (g.1519.peg.188) and (g.1519.peg.394) and (g.1519.peg.2957)).

Genes: 445336.4.peg.2287, g.1519.peg.170, 445336.4.peg.1021, 445336.4.peg.2282, 445336.4.peg.2283, 445336.4.peg.3521, 445336.4.peg.2285, 445336.4.peg.2765, 445336.4.peg.2284, 445336.4.peg.2281, g.1519.peg.158, g.1519.peg.3564, g.1519.peg.2440, g.1519.peg.3582, g.1519.peg.2711, g.1519.peg.1247, g.1519.peg.188, g.1519.peg.394, g.1519.peg.2957